E. coli iJR904 (bioasp/meneco-pp): Glycerophospholipid metabolism (part 2 of 2)
Organism: an organism or community that the file does not name
201 reactions.
The model file names no subsystems; reactions are grouped by the subsystem or pathway that their identifiers have in BiGG, VMH, KEGG or MetaCyc, so a group may be only a fragment of its pathway.

106. Cyclopropane fatty acid synthase (Phosphatidylglycerol, n-C18:0), EC 2.1.1.79
   2 S-Adenosyl-L-methionine + Phosphatidylglycerol (dioctadec-11-enoyl, n-C18:1) → 2 H+ + Cyclopropane phosphatidylglycerol (dioctadec-11,12-cyclo-anoyl, n-C18:0 cyclo) + 2 S-Adenosyl-L-homocysteine  (cytosol)

107. Lysophospholipase L2 (acyltransferase, 2-acyl-glycerophosphoethanolamine, n-C18:1)
   2-Acyl-sn-glycero-3-phosphoethanolamine (n-C18:1) + Phosphatidylglycerol (dioctadec-11-enoyl, n-C18:1) → Sn-Glycero-3-phosphoethanolamine + Acyl phosphatidylglycerol (n-C18:1)  (cytosol)

108. Lysophospholipase L2 (acyltransferase, 2-acyl-glycerophosphoglycerol, n-C18:1)
   2-Acyl-sn-glycero-3-phosphoglycerol (n-C18:1) + Phosphatidylglycerol (dioctadec-11-enoyl, n-C18:1) → Glycerophosphoglycerol + Acyl phosphatidylglycerol (n-C18:1)  (cytosol)

109. Phosphatidylserine syntase (n-C16:1), EC 2.7.8.8
   CDP-1,2-dihexadec-9-enoylglycerol + ser-L → H+ + Phosphatidylserine (dihexadec-9-enoyl, n-C16:1) + CMP C9H12N3O8P  (cytosol)

110. Phosphatidylserine decarboxylase (n-C16:1), EC 4.1.1.65
   H+ + Phosphatidylserine (dihexadec-9-enoyl, n-C16:1) → CO2 + Phosphatidylethanolamine (dihexadec-9enoyl, n-C16:1)  (cytosol)

111. Cyclopropane fatty acid synthase (Phosphatidylethanolamine, n-C16:0), EC 2.1.1.79
   2 S-Adenosyl-L-methionine + Phosphatidylethanolamine (dihexadec-9enoyl, n-C16:1) → 2 H+ + Cyclopropane phosphatidylethanolamine (dihexadec-9,10-cyclo-anoyl, n-C16:0 cyclo) + 2 S-Adenosyl-L-homocysteine  (cytosol)

112. Phosphatidate phosphatase (n-C16:1)
   H2O + 1,2-dihexadec-9-enoyl-sn-glycerol 3-phosphate → 1,2-Diacyl-sn-glycerol (dihexadec-9-enoyl, n-C16:1) + Phosphate  (cytosol)

113. Diacylglycerol kinase (n-C16:1)
   1,2-Diacyl-sn-glycerol (dihexadec-9-enoyl, n-C16:1) + ATP C10H12N5O13P3 → ADP C10H12N5O10P2 + H+ + 1,2-dihexadec-9-enoyl-sn-glycerol 3-phosphate  (cytosol)

114. Lysophospholipase L2 (acyltransferase, 2-acyl-glycerophosphoglycerol, n-C16:0)
   2-Acyl-sn-glycero-3-phosphoglycerol (n-C16:0) + Phosphatidylglycerol (dihexadecanoyl, n-C16:0) → Glycerophosphoglycerol + Acyl phosphatidylglycerol (n-C16:0)  (cytosol)

115. Phosphatidylserine syntase (n-C16:0), EC 2.7.8.8
   CDP-1,2-dihexadecanoylglycerol + ser-L → Phosphatidylserine (dihexadecanoyl, n-C16:0) + H+ + CMP C9H12N3O8P  (cytosol)

116. Phosphatidylserine decarboxylase (n-C16:0), EC 4.1.1.65
   H+ + Phosphatidylserine (dihexadecanoyl, n-C16:0) → CO2 + Phosphatidylethanolamine (dihexadecanoyl, n-C16:0)  (cytosol)

117. Glycerophosphodiester phosphodiesterase (Glycerophosphocholine), EC 3.1.4.2, 3.1.4.46
   Sn-Glycero-3-phosphocholine + H2O → Glycerol 3-phosphate + Choline C5H14NO + H+  (periplasm)

118. Glycerophosphodiester phosphodiesterase (Glycerophosphoserine), EC 3.1.4.46
   Glycerophosphoserine + H2O → H+ + ser-L + Glycerol 3-phosphate  (cytosol)

119. Phosphatidylserine syntase (n-C12:0), EC 2.7.8.8
   CDP-1,2-didodecanoylglycerol + ser-L → H+ + Phosphatidylserine (didodecanoyl, n-C12:0) + CMP C9H12N3O8P  (cytosol)

120. Phosphatidylserine decarboxylase (n-C12:0), EC 4.1.1.65
   H+ + Phosphatidylserine (didodecanoyl, n-C12:0) → CO2 + Phosphatidylethanolamine (didodecanoyl, n-C12:0)  (cytosol)

121. Phosphatidylserine syntase (n-C18:1), EC 2.7.8.8
   CDP-1,2-dioctadec-11-enoylglycerol + ser-L → H+ + Phosphatidylserine (dioctadec-11-enoyl, n-C18:1) + CMP C9H12N3O8P  (cytosol)

122. Phosphatidylserine decarboxylase (n-C18:1), EC 4.1.1.65
   H+ + Phosphatidylserine (dioctadec-11-enoyl, n-C18:1) → CO2 + Phosphatidylethanolamine (dioctadec-11-enoyl, n-C18:1)  (cytosol)

123. Cyclopropane fatty acid synthase (Phosphatidylethanolamine, n-C18:0), EC 2.1.1.79
   2 S-Adenosyl-L-methionine + Phosphatidylethanolamine (dioctadec-11-enoyl, n-C18:1) → Cyclopropane phosphatidylethanolamine (dioctadec-11,12-cyclo-anoyl, n-C18:0 cyclo) + 2 H+ + 2 S-Adenosyl-L-homocysteine  (cytosol)

124. Glycerophosphodiester phosphodiesterase (Glycerophosphoserine), EC 3.1.4.46
   Glycerophosphoserine + H2O → Glycerol 3-phosphate + ser-L + H+  (periplasm)

125. Glycerophosphodiester phosphodiesterase (Glycerophosphoinositol), EC 3.1.4.44
   Sn-Glycero-3-phospho-1-inositol + H2O → H+ + Myo-Inositol + Glycerol 3-phosphate  (cytosol)

126. Glycerophosphodiester phosphodiesterase (Glycerophosphoinositol), EC 3.1.4.44
   Sn-Glycero-3-phospho-1-inositol + H2O → Glycerol 3-phosphate + Myo-Inositol + H+  (periplasm)

127. Lysophospholipase L1 (2-acylglycerophosphoglycerol, n-C12:0) (periplasm)
   1-Acyl-sn-glycero-3-phosphoglycerol (n-C12:0) + H2O → Dodecanoate (n-C12:0) + H+ + Glycerophosphoglycerol  (periplasm)

128. Lysophospholipase L2 (2-acylglycerophosphotidate, n-C12:0), EC 3.1.1.5
   2-dodecanoyl-sn-glycerol 3-phosphate + H2O → Dodecanoate (n-C12:0) + 2 H+ + Glycerol 3-phosphate  (cytosol)

129. 2-acyl-glycerophospho-ethanolamine acyltransferase (n-C12:0)
   2-Acyl-sn-glycero-3-phosphoethanolamine (n-C12:0) + ATP C10H12N5O13P3 + Dodecanoate (n-C12:0) → Diphosphate + AMP C10H12N5O7P + Phosphatidylethanolamine (didodecanoyl, n-C12:0)  (cytosol)

130. 2-acyl-glycerophospho-glycerol acyltransferase (n-C12:0)
   2-Acyl-sn-glycero-3-phosphoglycerol (n-C12:0) + ATP C10H12N5O13P3 + Dodecanoate (n-C12:0) → Phosphatidylglycerol (didodecanoyl, n-C12:0) + Diphosphate + AMP C10H12N5O7P  (cytosol)

131. Lysophospholipase L2 (acyltransferase, 2-acyl-glycerophosphoethanolamine, n-C12:0)
   2-Acyl-sn-glycero-3-phosphoethanolamine (n-C12:0) + Phosphatidylglycerol (didodecanoyl, n-C12:0) → Sn-Glycero-3-phosphoethanolamine + Acyl phosphatidylglycerol (n-C12:0)  (cytosol)

132. Lysophospholipase L2 (acyltransferase, 2-acyl-glycerophosphoglycerol, n-C12:0)
   2-Acyl-sn-glycero-3-phosphoglycerol (n-C12:0) + Phosphatidylglycerol (didodecanoyl, n-C12:0) → Glycerophosphoglycerol + Acyl phosphatidylglycerol (n-C12:0)  (cytosol)

133. Lysophospholipase L2 (2-acylglycerophosphotidate, n-C14:0), EC 3.1.1.5
   2-tetradecanoyl-sn-glycerol 3-phosphate + H2O → 2 H+ + Tetradecanoate (n-C14:0) + Glycerol 3-phosphate  (cytosol)

134. 2-acyl-glycerophospho-ethanolamine acyltransferase (n-C14:0)
   2-Acyl-sn-glycero-3-phosphoethanolamine (n-C14:0) + ATP C10H12N5O13P3 + Tetradecanoate (n-C14:0) → Phosphatidylethanolamine (ditetradecanoyl, n-C14:0) + Diphosphate + AMP C10H12N5O7P  (cytosol)

135. 2-acyl-glycerophospho-glycerol acyltransferase (n-C14:0)
   2-Acyl-sn-glycero-3-phosphoglycerol (n-C14:0) + ATP C10H12N5O13P3 + Tetradecanoate (n-C14:0) → Diphosphate + AMP C10H12N5O7P + Phosphatidylglycerol (ditetradecanoyl, n-C14:0)  (cytosol)

136. Lysophospholipase L2 (acyltransferase, 2-acyl-glycerophosphoethanolamine, n-C14:0)
   2-Acyl-sn-glycero-3-phosphoethanolamine (n-C14:0) + Phosphatidylglycerol (ditetradecanoyl, n-C14:0) → Sn-Glycero-3-phosphoethanolamine + Acyl phosphatidylglycerol (n-C14:0)  (cytosol)

137. Lysophospholipase L2 (acyltransferase, 2-acyl-glycerophosphoglycerol, n-C14:0)
   2-Acyl-sn-glycero-3-phosphoglycerol (n-C14:0) + Phosphatidylglycerol (ditetradecanoyl, n-C14:0) → Glycerophosphoglycerol + Acyl phosphatidylglycerol (n-C14:0)  (cytosol)

138. Lysophospholipase L2 (2-acylglycerophosphotidate, n-C14:1), EC 3.1.1.5
   2-tetradec-7-enoyl-sn-glycerol 3-phosphate + H2O → 2 H+ + Tetradecenoate (n-C14:1) + Glycerol 3-phosphate  (cytosol)

139. 2-acyl-glycerophospho-ethanolamine acyltransferase (n-C14:1)
   2-Acyl-sn-glycero-3-phosphoethanolamine (n-C14:1) + ATP C10H12N5O13P3 + Tetradecenoate (n-C14:1) → Diphosphate + AMP C10H12N5O7P + Phosphatidylethanolamine (ditetradec-7-enoyl, n-C14:1)  (cytosol)

140. 2-acyl-glycerophospho-glycerol acyltransferase (n-C14:1)
   2-Acyl-sn-glycero-3-phosphoglycerol (n-C14:1) + ATP C10H12N5O13P3 + Tetradecenoate (n-C14:1) → Diphosphate + AMP C10H12N5O7P + Phosphatidylglycerol (ditetradec-7-enoyl, n-C14:1)  (cytosol)

141. Lysophospholipase L2 (acyltransferase, 2-acyl-glycerophosphoethanolamine, n-C14:1)
   2-Acyl-sn-glycero-3-phosphoethanolamine (n-C14:1) + Phosphatidylglycerol (ditetradec-7-enoyl, n-C14:1) → Sn-Glycero-3-phosphoethanolamine + Acyl phosphatidylglycerol (n-C14:1)  (cytosol)

142. Lysophospholipase L2 (acyltransferase, 2-acyl-glycerophosphoglycerol, n-C14:1)
   2-Acyl-sn-glycero-3-phosphoglycerol (n-C14:1) + Phosphatidylglycerol (ditetradec-7-enoyl, n-C14:1) → Glycerophosphoglycerol + Acyl phosphatidylglycerol (n-C14:1)  (cytosol)

143. Lysophospholipase L2 (2-acylglycerophosphotidate, n-C16:0), EC 3.1.1.5
   2-hexadecanoyl-sn-glycerol 3-phosphate + H2O → 2 H+ + Hexadecanoate (n-C16:0) + Glycerol 3-phosphate  (cytosol)

144. 2-acyl-glycerophospho-glycerol acyltransferase (n-C16:0)
   2-Acyl-sn-glycero-3-phosphoglycerol (n-C16:0) + ATP C10H12N5O13P3 + Hexadecanoate (n-C16:0) → Phosphatidylglycerol (dihexadecanoyl, n-C16:0) + Diphosphate + AMP C10H12N5O7P  (cytosol)

145. Lysophospholipase L2 (2-acylglycerophosphotidate, n-C16:1)
   2-hexadec-9-enoyl-sn-glycerol 3-phosphate + H2O → 2 H+ + Hexadecenoate (n-C16:1) + Glycerol 3-phosphate  (cytosol)

146. 2-acyl-glycerophospho-ethanolamine acyltransferase (n-C16:1)
   2-Acyl-sn-glycero-3-phosphoethanolamine (n-C16:1) + ATP C10H12N5O13P3 + Hexadecenoate (n-C16:1) → Phosphatidylethanolamine (dihexadec-9enoyl, n-C16:1) + Diphosphate + AMP C10H12N5O7P  (cytosol)

147. 2-acyl-glycerophospho-glycerol acyltransferase (n-C16:1)
   2-Acyl-sn-glycero-3-phosphoglycerol (n-C16:1) + ATP C10H12N5O13P3 + Hexadecenoate (n-C16:1) → Diphosphate + AMP C10H12N5O7P + Phosphatidylglycerol (dihexadec-9-enoyl, n-C16:1)  (cytosol)

148. Lysophospholipase L2 (2-acylglycerophosphotidate, n-C18:1)
   2-octadec-11-enoyl-sn-glycerol 3-phosphate + H2O → 2 H+ + Octadecenoate (n-C18:1) + Glycerol 3-phosphate  (cytosol)

149. 2-acyl-glycerophospho-ethanolamine acyltransferase (n-C18:1)
   2-Acyl-sn-glycero-3-phosphoethanolamine (n-C18:1) + ATP C10H12N5O13P3 + Octadecenoate (n-C18:1) → Phosphatidylethanolamine (dioctadec-11-enoyl, n-C18:1) + Diphosphate + AMP C10H12N5O7P  (cytosol)

150. 2-acyl-glycerophospho-glycerol acyltransferase (n-C18:1)
   2-Acyl-sn-glycero-3-phosphoglycerol (n-C18:1) + ATP C10H12N5O13P3 + Octadecenoate (n-C18:1) → Diphosphate + Phosphatidylglycerol (dioctadec-11-enoyl, n-C18:1) + AMP C10H12N5O7P  (cytosol)

151. Lysophospholipase L2 (2-acylglycerophosphoethanolamine, n-C12:0)
   2-Acyl-sn-glycero-3-phosphoethanolamine (n-C12:0) + H2O → Sn-Glycero-3-phosphoethanolamine + Dodecanoate (n-C12:0) + H+  (cytosol)

152. Lysophospholipase L2 (2-acylglycerophosphoethanolamine, n-C14:0)
   2-Acyl-sn-glycero-3-phosphoethanolamine (n-C14:0) + H2O → Sn-Glycero-3-phosphoethanolamine + H+ + Tetradecanoate (n-C14:0)  (cytosol)

153. Lysophospholipase L2 (2-acylglycerophosphoethanolamine, n-C14:1)
   2-Acyl-sn-glycero-3-phosphoethanolamine (n-C14:1) + H2O → Sn-Glycero-3-phosphoethanolamine + H+ + Tetradecenoate (n-C14:1)  (cytosol)

154. Lysophospholipase L2 (2-acylglycerophosphoethanolamine, n-C16:1)
   2-Acyl-sn-glycero-3-phosphoethanolamine (n-C16:1) + H2O → Sn-Glycero-3-phosphoethanolamine + H+ + Hexadecenoate (n-C16:1)  (cytosol)

155. Lysophospholipase L2 (2-acylglycerophosphoethanolamine, n-C18:0), EC 3.1.1.5
   2-Acyl-sn-glycero-3-phosphoethanolamine (n-C18:0) + H2O → Sn-Glycero-3-phosphoethanolamine + H+ + Octadecanoate (n-C18:0)  (cytosol)

156. 2-acyl-glycerophospho-ethanolamine acyltransferase (n-C18:0), EC 2.3.1.40
   2-Acyl-sn-glycero-3-phosphoethanolamine (n-C18:0) + ATP C10H12N5O13P3 + Octadecanoate (n-C18:0) → Phosphatidylethanolamine (dioctadecanoyl, n-C18:0) + Diphosphate + AMP C10H12N5O7P  (cytosol)

157. 2-acyl-glycerophospho-glycerol acyltransferase (n-C18:0)
   2-Acyl-sn-glycero-3-phosphoglycerol (n-C18:0) + ATP C10H12N5O13P3 + Octadecanoate (n-C18:0) → Phosphatidylglycerol (dioctadecanoyl, n-C18:0) + Diphosphate + AMP C10H12N5O7P  (cytosol)

158. Lysophospholipase L2 (2-acylglycerophosphoglycerol, n-C14:0)
   2-Acyl-sn-glycero-3-phosphoglycerol (n-C14:0) + H2O → H+ + Glycerophosphoglycerol + Tetradecanoate (n-C14:0)  (cytosol)

159. Lysophospholipase L2 (2-acylglycerophosphoglycerol, n-C14:1)
   2-Acyl-sn-glycero-3-phosphoglycerol (n-C14:1) + H2O → H+ + Glycerophosphoglycerol + Tetradecenoate (n-C14:1)  (cytosol)

160. Lysophospholipase L2 (2-acylglycerophosphoglycerol, n-C16:0)
   2-Acyl-sn-glycero-3-phosphoglycerol (n-C16:0) + H2O → H+ + Glycerophosphoglycerol + Hexadecanoate (n-C16:0)  (cytosol)

161. Lysophospholipase L2 (2-acylglycerophosphoglycerol, n-C16:1)
   2-Acyl-sn-glycero-3-phosphoglycerol (n-C16:1) + H2O → H+ + Hexadecenoate (n-C16:1) + Glycerophosphoglycerol  (cytosol)

162. Lysophospholipase L2 (2-acylglycerophosphoglycerol, n-C18:0)
   2-Acyl-sn-glycero-3-phosphoglycerol (n-C18:0) + H2O → H+ + Octadecanoate (n-C18:0) + Glycerophosphoglycerol  (cytosol)

163. Lysophospholipase L2 (2-acylglycerophosphoglycerol, n-C18:1)
   2-Acyl-sn-glycero-3-phosphoglycerol (n-C18:1) + H2O → H+ + Glycerophosphoglycerol + Octadecenoate (n-C18:1)  (cytosol)

164. Phosphatidylglycerol phosphate phosphatase (n-C14:0), EC 3.1.3.27
   H2O + Phosphatidylglycerophosphate (didodecanoyl, n-C12:0) → Phosphatidylglycerol (didodecanoyl, n-C12:0) + Phosphate  (cytosol)

165. Phosphatidylglycerol phosphate phosphatase (periplasm, n-C14:0), EC 3.1.3.27
   H2O + Phosphatidylglycerophosphate (didodecanoyl, n-C12:0) → Phosphatidylglycerol (didodecanoyl, n-C12:0) + Phosphate  (periplasm)

166. Phosphatidylglycerol phosphate phosphatase (n-C14:0)
   H2O + Phosphatidylglycerophosphate (ditetradecanoyl, n-C14:0) → Phosphate + Phosphatidylglycerol (ditetradecanoyl, n-C14:0)  (cytosol)

167. Phosphatidylglycerol phosphate phosphatase (periplasm, n-C14:0)
   H2O + Phosphatidylglycerophosphate (ditetradecanoyl, n-C14:0) → Phosphatidylglycerol (ditetradecanoyl, n-C14:0) + Phosphate  (periplasm)

168. Phosphatidylglycerol phosphate phosphatase (periplasm, n-C14:1)
   H2O + Phosphatidylglycerophosphate (ditetradec-7-enoyl, n-C14:1) → Phosphatidylglycerol (ditetradec-7-enoyl, n-C14:1) + Phosphate  (periplasm)

169. Phosphatidylglycerol phosphate phosphatase (periplasm, n-C16:0), EC 3.1.3.27
   H2O + Phosphatidylglycerophosphate (dihexadecanoyl, n-C16:0) → Phosphate + Phosphatidylglycerol (dihexadecanoyl, n-C16:0)  (periplasm)

170. Phosphatidylglycerol phosphate phosphatase (periplasm, n-C16:1), EC 3.1.3.27
   H2O + Phosphatidylglycerophosphate (dihexadec-9-enoyl, n-C16:1) → Phosphatidylglycerol (dihexadec-9-enoyl, n-C16:1) + Phosphate  (periplasm)

171. Phosphatidylglycerol phosphate phosphatase (periplasm, n-C18:0), EC 3.1.3.27
   H2O + Phosphatidylglycerophosphate (dioctadecanoyl, n-C18:0) → Phosphate + Phosphatidylglycerol (dioctadecanoyl, n-C18:0)  (periplasm)

172. Phosphatidylglycerol phosphate phosphatase (periplasm, n-C18:1), EC 3.1.3.27
   H2O + Phosphatidylglycerophosphate (dioctadec-11-enoyl, n-C18:1) → Phosphatidylglycerol (dioctadec-11-enoyl, n-C18:1) + Phosphate  (periplasm)

173. Phospholipase A1 (phosphatidylethanolamine, n-C12:0) (periplasm)
   H2O + Phosphatidylethanolamine (didodecanoyl, n-C12:0) → Dodecanoate (n-C12:0) + 2-Acyl-sn-glycero-3-phosphoethanolamine (n-C12:0) + H+  (periplasm)

174. Phospholipase A1 (phosphatidylethanolamine, n-C14:0) (periplasm)
   H2O + Phosphatidylethanolamine (ditetradecanoyl, n-C14:0) → Tetradecanoate (n-C14:0) + 2-Acyl-sn-glycero-3-phosphoethanolamine (n-C14:0) + H+  (periplasm)

175. Phospholipase A1 (phosphatidylethanolamine, n-C14:1) (periplasm)
   H2O + Phosphatidylethanolamine (ditetradec-7-enoyl, n-C14:1) → Tetradecenoate (n-C14:1) + 2-Acyl-sn-glycero-3-phosphoethanolamine (n-C14:1) + H+  (periplasm)

176. Phospholipase A1 (phosphatidylethanolamine, n-C16:0) (periplasm), EC 3.1.1.32
   H2O + Phosphatidylethanolamine (dihexadecanoyl, n-C16:0) → 2-Acyl-sn-glycero-3-phosphoethanolamine (n-C16:0) + Hexadecanoate (n-C16:0) + H+  (periplasm)

177. Phospholipase A1 (phosphatidylethanolamine, n-C16:1) (periplasm)
   H2O + Phosphatidylethanolamine (dihexadec-9enoyl, n-C16:1) → 2-Acyl-sn-glycero-3-phosphoethanolamine (n-C16:1) + Hexadecenoate (n-C16:1) + H+  (periplasm)

178. Phospholipase A1 (phosphatidylethanolamine, n-C18:0) (periplasm), EC 3.1.1.32
   H2O + Phosphatidylethanolamine (dioctadecanoyl, n-C18:0) → 2-Acyl-sn-glycero-3-phosphoethanolamine (n-C18:0) + Octadecanoate (n-C18:0) + H+  (periplasm)

179. Phospholipase A2 (phosphatidylethanolamine, n-C12:0) (periplasm)
   H2O + Phosphatidylethanolamine (didodecanoyl, n-C12:0) → Dodecanoate (n-C12:0) + 1-Acyl-sn-glycero-3-phosphoethanolamine (n-C12:0) + H+  (periplasm)

180. Lysophospholipase L1 (2-acylglycerophosphoethanolamine, n-C12:0) (periplasm)
   1-Acyl-sn-glycero-3-phosphoethanolamine (n-C12:0) + H2O → Dodecanoate (n-C12:0) + H+ + Sn-Glycero-3-phosphoethanolamine  (periplasm)

181. Glycerophosphodiester phosphodiesterase (Glycerophosphoethanolamine), EC 3.1.4.2, 3.1.4.46
   Sn-Glycero-3-phosphoethanolamine + H2O → Ethanolamine + Glycerol 3-phosphate + H+  (periplasm)

182. Phospholipase A2 (phosphatidylethanolamine, n-C14:0) (periplasm)
   H2O + Phosphatidylethanolamine (ditetradecanoyl, n-C14:0) → Tetradecanoate (n-C14:0) + 1-Acyl-sn-glycero-3-phosphoethanolamine (n-C14:0) + H+  (periplasm)

183. Lysophospholipase L1 (2-acylglycerophosphoethanolamine, n-C14:0) (periplasm)
   1-Acyl-sn-glycero-3-phosphoethanolamine (n-C14:0) + H2O → Tetradecanoate (n-C14:0) + H+ + Sn-Glycero-3-phosphoethanolamine  (periplasm)

184. Phospholipase A2 (phosphatidylethanolamine, n-C14:1) (periplasm)
   H2O + Phosphatidylethanolamine (ditetradec-7-enoyl, n-C14:1) → 1-Acyl-sn-glycero-3-phosphoethanolamine (n-C14:1) + Tetradecenoate (n-C14:1) + H+  (periplasm)

185. Lysophospholipase L1 (2-acylglycerophosphoethanolamine, n-C14:1) (periplasm)
   1-Acyl-sn-glycero-3-phosphoethanolamine (n-C14:1) + H2O → Tetradecenoate (n-C14:1) + H+ + Sn-Glycero-3-phosphoethanolamine  (periplasm)

186. Phospholipase A2 (phosphatidylethanolamine, n-C16:0) (periplasm)
   H2O + Phosphatidylethanolamine (dihexadecanoyl, n-C16:0) → Hexadecanoate (n-C16:0) + 1-Acyl-sn-glycero-3-phosphoethanolamine (n-C16:0) + H+  (periplasm)

187. Lysophospholipase L1 (2-acylglycerophosphoethanolamine, n-C16:0) (periplasm)
   1-Acyl-sn-glycero-3-phosphoethanolamine (n-C16:0) + H2O → Hexadecanoate (n-C16:0) + H+ + Sn-Glycero-3-phosphoethanolamine  (periplasm)

188. Phospholipase A2 (phosphatidylethanolamine, n-C16:1) (periplasm)
   H2O + Phosphatidylethanolamine (dihexadec-9enoyl, n-C16:1) → 1-Acyl-sn-glycero-3-phosphoethanolamine (n-C16:1) + Hexadecenoate (n-C16:1) + H+  (periplasm)

189. Lysophospholipase L1 (2-acylglycerophosphoethanolamine, n-C16:1) (periplasm)
   1-Acyl-sn-glycero-3-phosphoethanolamine (n-C16:1) + H2O → Hexadecenoate (n-C16:1) + H+ + Sn-Glycero-3-phosphoethanolamine  (periplasm)

190. Phospholipase A2 (phosphatidylethanolamine, n-C18:0) (periplasm)
   H2O + Phosphatidylethanolamine (dioctadecanoyl, n-C18:0) → 1-Acyl-sn-glycero-3-phosphoethanolamine (n-C18:0) + Octadecanoate (n-C18:0) + H+  (periplasm)

191. Phospholipase A2 (phosphatidylethanolamine, n-C18:1) (periplasm)
   H2O + Phosphatidylethanolamine (dioctadec-11-enoyl, n-C18:1) → Octadecenoate (n-C18:1) + 1-Acyl-sn-glycero-3-phosphoethanolamine (n-C18:1) + H+  (periplasm)

192. Lysophospholipase L1 (2-acylglycerophosphoethanolamine, n-C18:1) (periplasm)
   1-Acyl-sn-glycero-3-phosphoethanolamine (n-C18:1) + H2O → Octadecenoate (n-C18:1) + H+ + Sn-Glycero-3-phosphoethanolamine  (periplasm)

193. Phosphatidylserine decarboxylase (n-C18:0), EC 4.1.1.65
   H+ + Phosphatidylserine (dioctadecanoyl, n-C18:0) → CO2 + Phosphatidylethanolamine (dioctadecanoyl, n-C18:0)  (cytosol)

194. CDP-Diacylglycerol pyrophostatase (n-C12:0), EC 3.6.1.26
   CDP-1,2-didodecanoylglycerol + H2O → 2 H+ + 1,2-didodecanoyl-sn-glycerol 3-phosphate + CMP C9H12N3O8P  (cytosol)

195. CDP-diacylglycerol synthetase (n-C12:0), EC 2.7.7.41
   CTP C9H12N3O14P3 + H+ + 1,2-didodecanoyl-sn-glycerol 3-phosphate → CDP-1,2-didodecanoylglycerol + Diphosphate  (cytosol)

196. Phosphatidate phosphatase (n-C12:0)
   H2O + 1,2-didodecanoyl-sn-glycerol 3-phosphate → 1,2-Diacyl-sn-glycerol (didodecanoyl, n-C12:0) + Phosphate  (cytosol)

197. Diacylglycerol kinase (n-C12:0)
   1,2-Diacyl-sn-glycerol (didodecanoyl, n-C12:0) + ATP C10H12N5O13P3 → ADP C10H12N5O10P2 + H+ + 1,2-didodecanoyl-sn-glycerol 3-phosphate  (cytosol)

198. CDP-Diacylglycerol pyrophostatase (n-C18:1), EC 3.6.1.26
   CDP-1,2-dioctadec-11-enoylglycerol + H2O → 1,2-dioctadec-11-enoyl-sn-glycerol 3-phosphate + 2 H+ + CMP C9H12N3O8P  (cytosol)

199. CDP-diacylglycerol synthetase (n-C18:1), EC 2.7.7.41
   CTP C9H12N3O14P3 + H+ + 1,2-dioctadec-11-enoyl-sn-glycerol 3-phosphate → CDP-1,2-dioctadec-11-enoylglycerol + Diphosphate  (cytosol)

200. Phosphatidate phosphatase (n-C18:1)
   H2O + 1,2-dioctadec-11-enoyl-sn-glycerol 3-phosphate → 1,2-Diacyl-sn-glycerol (dioctadec-11-enoyl, n-C18:1) + Phosphate  (cytosol)

201. Diacylglycerol kinase (n-C18:1)
   1,2-Diacyl-sn-glycerol (dioctadec-11-enoyl, n-C18:1) + ATP C10H12N5O13P3 → 1,2-dioctadec-11-enoyl-sn-glycerol 3-phosphate + ADP C10H12N5O10P2 + H+  (cytosol)